One subsystem of AGORA 1.03 Eikenella corrodens ATCC 23834, a genome-scale metabolic model of Eikenella corrodens ATCC 23834: 16 reactions and 11 genes.

1. L-aspartate oxidase, EC 1.4.3.16, 1.4.3.2
   L-aspartate(1-) + H2O + O2 -> Hydrogen peroxide + Ammonium + Oxaloacetate  (cytosol)
   Genes: g.2194.peg.2088

2. L-aspartate oxidase, EC 1.5.99
   L-aspartate(1-) + Fumarate -> H+ + Iminoaspartate + Succinate  (cytosol)

3. quinolinate synthase, EC 2.5.1.72
   Dihydroxyacetone phosphate + Iminoaspartate -> 2 H2O + phosphate + quinolinate(2-)  (cytosol)
   Genes: 546274.4.peg.932

4. Nicotinate-Nucleotide Diphosphorylase (Carboxylating), EC 2.4.2.19
   2 H+ + 5-Phospho-alpha-D-ribose 1-diphosphate + quinolinate(2-) -> CO2 + Nicotinate D-ribonucleotide + Diphosphate  (cytosol)
   Genes: 546274.4.peg.930

5. Nicotinate-Nucleotide Adenylyltransferase, EC 2.7.7.1, 2.7.7.18
   ATP + H+ + Nicotinate D-ribonucleotide -> Deamino-NAD+ + Diphosphate  (cytosol)
   Genes: 546274.4.peg.220

6. NAD synthase (nh3), EC 6.3.1.5, 6.3.5.1
   ATP + Deamino-NAD+ + Ammonium -> AMP + H+ + NAD+ + Diphosphate  (cytosol)
   Genes: 546274.4.peg.1084

7. NAD Synthase (Glutamine-Hydrolysing), EC 6.3.5.1
   ATP + Deamino-NAD+ + L-glutamine + H2O -> AMP + L-glutamate(1-) + H+ + NAD+ + Diphosphate  (cytosol)

8. Nicotinate-nucleotide dimethylbenzimidazole phosphoribosyltransferase, EC 2.4.2.21
   5,6-Dimethylbenzimidazole + Nicotinate D-ribonucleotide -> N1-(5-Phospho-alpha-D-ribosyl)-5,6-dimethylbenzimidazole + H+ + Nicotinate  (cytosol)
   Genes: unknown gene

9. NAPRTase, EC 2.4.2.11
   H+ + Nicotinate + 5-Phospho-alpha-D-ribose 1-diphosphate -> Nicotinate D-ribonucleotide + Diphosphate  (cytosol)
   Genes: g.2194.peg.1698

10. L-aspartate oxidase, EC 1.4.3.16
   L-aspartate(1-) + O2 -> Hydrogen peroxide + H+ + Iminoaspartate  (cytosol)
   Genes: g.2194.peg.2088

11. L-aspartate oxidase
   L-aspartate(1-) + FMN -> Reduced FMN + H+ + Iminoaspartate  (cytosol)
   Genes: 546274.4.peg.933

12. NAD Kinase, EC 2.7.1.23
   ATP + NAD+ -> ADP + H+ + NADP+  (cytosol)
   Genes: g.2194.peg.1784

13. NAD kinase (dTTP), EC 2.7.1.23
   dTTP + NAD+ -> dTDP + H+ + NADP+  (cytosol)
   Genes: g.2194.peg.1784

14. nicotinamide-nucleotide adenylyltransferase, EC 2.7.7.1, 2.7.7.18
   ATP + H+ + NMN -> NAD+ + Diphosphate  (cytosol)
   Genes: g.2194.peg.1082

15. NMN phosphatase
   ADP + H+ + NMN -> ATP + N-Ribosylnicotinamide  (cytosol)
   Genes: g.2194.peg.857

16. nicotinamidase, EC 3.5.1.19
   H2O + Nicotinamide -> Nicotinate + Ammonium  (cytosol)
   Genes: g.2194.peg.258

Subsystem: NAD metabolism